bin25_IDBA_re-assembly_contigs.fa_assembly.RAST.mdl (vicru93/Community-scale-metabolic-modelling-in-AD): Alternate Carbon Metabolism
Organism: an organism or community that the file does not name
8 reactions and 29 genes.
The model file names no subsystems; reactions are grouped by the subsystem or pathway that their identifiers have in BiGG, VMH, KEGG or MetaCyc, so a group may be only a fragment of its pathway.

- H2O + LACT ⇌ D-Glucose + Galactose in the cytosol. Lactose galactohydrolase (EC 3.2.1.108, 3.2.1.23), encoded by bin25_IDBA_re-assembly_contigs.fa_assembly.RAST.CDS.1871 and bin25_IDBA_re-assembly_contigs.fa_assembly.RAST.CDS.1618 and bin25_IDBA_re-assembly_contigs.fa_assembly.RAST.CDS.211_mRNA and bin25_IDBA_re-assembly_contigs.fa_assembly.RAST.CDS.742 and bin25_IDBA_re-assembly_contigs.fa_assembly.RAST.CDS.211 and bin25_IDBA_re-assembly_contigs.fa_assembly.RAST.CDS.2130_mRNA and bin25_IDBA_re-assembly_contigs.fa_assembly.RAST.CDS.1666 and bin25_IDBA_re-assembly_contigs.fa_assembly.RAST.CDS.742_mRNA and bin25_IDBA_re-assembly_contigs.fa_assembly.RAST.CDS.2130 and bin25_IDBA_re-assembly_contigs.fa_assembly.RAST.CDS.1666_mRNA and bin25_IDBA_re-assembly_contigs.fa_assembly.RAST.CDS.1618_mRNA and bin25_IDBA_re-assembly_contigs.fa_assembly.RAST.CDS.1871_mRNA.
- H2O + Maltopentaose ⇌ D-Glucose + Maltotetraose in the cytosol. Maltodextrin glucosidase (maltopentaose), encoded by bin25_IDBA_re-assembly_contigs.fa_assembly.RAST.CDS.2164_mRNA and bin25_IDBA_re-assembly_contigs.fa_assembly.RAST.CDS.2164.
- H2O + Maltohexaose ⇌ D-Glucose + Maltopentaose in the cytosol. Maltodextrin glucosidase (maltohexaose), encoded by bin25_IDBA_re-assembly_contigs.fa_assembly.RAST.CDS.2164_mRNA and bin25_IDBA_re-assembly_contigs.fa_assembly.RAST.CDS.2164.
- Maltose + Maltohexaose ⇌ D-Glucose + Maltoheptaose in the cytosol. Amylomaltase (maltohexaose) (EC 2.4.1.25), encoded by bin25_IDBA_re-assembly_contigs.fa_assembly.RAST.CDS.1097_mRNA and bin25_IDBA_re-assembly_contigs.fa_assembly.RAST.CDS.1097.
- Phosphate + Maltopentaose ⇌ Glucose-1-phosphate + Maltotetraose in the cytosol. Maltodextrin phosphorylase (maltopentaose), encoded by bin25_IDBA_re-assembly_contigs.fa_assembly.RAST.CDS.1803_mRNA and bin25_IDBA_re-assembly_contigs.fa_assembly.RAST.CDS.960_mRNA and bin25_IDBA_re-assembly_contigs.fa_assembly.RAST.CDS.1803 and bin25_IDBA_re-assembly_contigs.fa_assembly.RAST.CDS.960.
- Phosphate + Maltohexaose ⇌ Glucose-1-phosphate + Maltopentaose in the cytosol. Maltodextrin phosphorylase (maltohexaose), encoded by bin25_IDBA_re-assembly_contigs.fa_assembly.RAST.CDS.1803_mRNA and bin25_IDBA_re-assembly_contigs.fa_assembly.RAST.CDS.960_mRNA and bin25_IDBA_re-assembly_contigs.fa_assembly.RAST.CDS.1803 and bin25_IDBA_re-assembly_contigs.fa_assembly.RAST.CDS.960.
- D-mannose-6-phosphate ⇌ D-fructose-6-phosphate in the cytosol. D-mannose-6-phosphate aldose-ketose-isomerase (EC 5.3.1.8), encoded by bin25_IDBA_re-assembly_contigs.fa_assembly.RAST.CDS.415 and bin25_IDBA_re-assembly_contigs.fa_assembly.RAST.CDS.415_mRNA.
- H2O + Glycerone-phosphate → Phosphate + Glycerone in the cytosol. Glycerone phosphate phosphohydrolase (alkaline optimum) (EC 3.1.3.2, 3.1.3.1), encoded by bin25_IDBA_re-assembly_contigs.fa_assembly.RAST.CDS.1188 and bin25_IDBA_re-assembly_contigs.fa_assembly.RAST.CDS.480 and bin25_IDBA_re-assembly_contigs.fa_assembly.RAST.CDS.388 and bin25_IDBA_re-assembly_contigs.fa_assembly.RAST.CDS.1385 and bin25_IDBA_re-assembly_contigs.fa_assembly.RAST.CDS.72_mRNA and bin25_IDBA_re-assembly_contigs.fa_assembly.RAST.CDS.1385_mRNA and bin25_IDBA_re-assembly_contigs.fa_assembly.RAST.CDS.72.